agita_genomic (mishakula-group/Dechloromonas_agitata_GSM): D-galactose detoxification
Organism: an organism or community that the file does not name
4 reactions and 2 genes.

1. UDPglucose 4-epimerase (rxn00214_c0), EC 5.1.3.2
   UDP-glucose-c0 <-> UDP-galactose-c0  (cytosol)
   Genes: NZ_KI912532_1_1341163_1342161

2. UDP-N-acetyl-D-glucosamine 4-epimerase (UAG4E), EC 5.1.3.7
   UDP-N-acetylglucosamine-c0 <-> UDP-N-acetyl-D-galactosamine-c0  (cytosol)
   Genes: NZ_KI912532_1_1341163_1342161

3. dTDPglucose 4-epimerase (rxn02138_c0), EC 5.1.3.2
   dTDPglucose-c0 <-> dTDP-galactose  (cytosol)
   Genes: NZ_KI912532_1_1341163_1342161

4. UTP:beta-L-arabinose-1-phosphate uridylyltransferase (rxn06306_c0), EC 2.7.7.64, 2.7.7.9
   UTP-c0 + beta-L-Arabinose 1-phosphate-c0 <-> PPi-c0 + UDP-L-arabinose-c0  (cytosol)
   Genes: NZ_KI912532_1_2857514_2856669

Genes: NZ_KI912532_1_1341163_1342161, NZ_KI912532_1_2857514_2856669